131 (SBRG/bigg_models): Methionine Metabolism
Organism: an organism or community that the file does not name
14 reactions and 13 genes.

1. S-adenosylhomocysteine nucleosidase (AHCYSNS), EC 3.2.2.9
   H2O + S-Adenosyl-L-homocysteine => Adenine + S-Ribosyl-L-homocysteine  (cytosol)
   Genes: EcE24377A_0164

2. S-ribosylhomocysteine cleavage enzyme (RHCCE), EC 4.4.1.21
   S-Ribosyl-L-homocysteine => L-Homocysteine + 4,5-dihydroxy-2,3-pentanedione  (cytosol)
   Genes: EcE24377A_2970

3. 4,5-dihydroxy-2,3-pentanedione cyclization (spontaneous) (DHPTDCs2)
   4,5-dihydroxy-2,3-pentanedione => (2R,4S)-2-methyl-2,4-dihydroxydihydrofuran-3-one  (cytosol)
   Genes: none (spontaneous)

4. (2R,4S)-2-methyl-2,3,3,4-tetrahydroxytetrahydrofuran synthesis (spontaneous) (MTHTHFSs)
   H2O + (2R,4S)-2-methyl-2,4-dihydroxydihydrofuran-3-one => (2R,4S)-2-methyl-2,3,3,4-tetrahydroxytetrahydrofuran  (cytosol)
   Genes: none (spontaneous)

5. 4,5-dihydroxy-2,3-pentanedione cyclization (spontaneous) (DHPTDCs)
   4,5-dihydroxy-2,3-pentanedione => H2O + 4-hydroxy-5-methyl-3-2H-furanone  (cytosol)
   Genes: none (spontaneous)

6. Methionine synthase (METS), EC 2.1.1.13
   5-Methyltetrahydrofolate + L-Homocysteine => 5,6,7,8-Tetrahydrofolate + L-Methionine + H+  (cytosol)
   Genes: EcE24377A_4563 or EcE24377A_4350

7. Methionine adenosyltransferase (METAT), EC 2.5.1.6
   H2O + L-Methionine + ATP => S-Adenosyl-L-methionine + Diphosphate + Phosphate  (cytosol)
   Genes: EcE24377A_3284

8. Methionine oxidation (spontaneous) (METOX1s)
   L-Methionine + Hydrogen peroxide => H2O + L-Methionine Sulfoxide  (cytosol)
   Genes: none (spontaneous)

9. L-methionine-S-oxide reductase (METSOXR1), EC 1.8.4.13, 1.8.4.14
   Reduced thioredoxin + L-Methionine Sulfoxide => Oxidized thioredoxin + H2O + L-Methionine  (cytosol)
   Genes: (EcE24377A_4789 and EcE24377A_2869) or (EcE24377A_4789 and EcE24377A_4292)

10. Methionine oxidation 2 (spontaneous) (METOX2s)
   L-Methionine + Hydrogen peroxide => H2O + L-methionine-R-sulfoxide  (cytosol)
   Genes: none (spontaneous)

11. L-methionine-R-sulfoxide reductase (METSOXR2), EC 1.8.4.14
   L-methionine-R-sulfoxide + Reduced thioredoxin => Oxidized thioredoxin + H2O + L-Methionine  (cytosol)
   Genes: (EcE24377A_2002 and EcE24377A_2869) or (EcE24377A_2002 and EcE24377A_4292)

12. Homoserine O-succinyltransferase (HSST), EC 2.3.1.46
   L-Homoserine + Succinyl-CoA => O-Succinyl-L-homoserine + CoA  (cytosol)
   Genes: EcE24377A_4555

13. O-succinylhomoserine lyase (L-cysteine) (SHSL1), EC 2.5.1.48
   O-Succinyl-L-homoserine + L-Cysteine => H+ + L-Cystathionine + Succinate  (cytosol)
   Genes: EcE24377A_4479

14. Cystathionine b-lyase (CYSTL), EC 4.4.1.8
   H2O + L-Cystathionine => Ammonium + Pyruvate + L-Homocysteine  (cytosol)
   Genes: EcE24377A_1830 or EcE24377A_3476